# Metabolic pathways - Azonexus hydrophilus (part 4 of 7)
KEGG pathway ahv01100
Organism: Azonexus hydrophilus (Prokaryotes > Bacteria > Betaproteobacteria > Azonexus)
Projected from a reference pathway through KEGG orthologs, so not all of it need apply to this organism.

Assimilatory nitrate reduction, nitrate => ammonia (module M00531, complete in this genome):
Step 1: Nitrate <=> Nitrite. Nitrite + Acceptor + H2O <=> Nitrate + Reduced acceptor (R00798, EC 1.7.99.-). Catalysed by nitrate reductase / nitrite oxidoreductase, alpha subunit: AADV58_03780; nitrate reductase / nitrite oxidoreductase, beta subunit: narH (AADV58_03785); assimilatory nitrate reductase catalytic subunit: AADV58_05835; nitrate reductase gamma subunit: narI (AADV58_03795); nitrate reductase (cytochrome): napA (AADV58_12035); nitrate reductase (cytochrome), electron transfer subunit: AADV58_12020.
Step 2: Nitrite <=> Ammonia. Ammonia + 3 NAD+ + 2 H2O <=> Nitrite + 3 NADH + 3 H+ (R00787, EC 1.7.1.4). Catalysed by nitrite reductase [NAD(P)H] small subunit: nirD (AADV58_05850); nitrite reductase [NAD(P)H] large subunit: nirB (AADV58_05845). Alternatively: Ammonia + 3 NADP+ + 2 H2O <=> Nitrite + 3 NADPH + 3 H+ (R00789, EC 1.7.1.4). Catalysed by nitrite reductase [NAD(P)H] small subunit: nirD; nitrite reductase [NAD(P)H] large subunit: nirB.

Phosphatidylcholine (PC) biosynthesis, PE => PC (module M00091, complete in this genome):
Step 1: Phosphatidylethanolamine <=> Phosphatidyl-N-methylethanolamine. S-Adenosyl-L-methionine + Phosphatidylethanolamine <=> S-Adenosyl-L-homocysteine + Phosphatidyl-N-methylethanolamine (R02056, EC 2.1.1.17). Catalysed by phosphatidylethanolamine/phosphatidyl-N-methylethanolamine N-methyltransferase: AADV58_15610.
Step 2: Phosphatidyl-N-methylethanolamine <=> Phosphatidyl-N-dimethylethanolamine. S-Adenosyl-L-methionine + Phosphatidyl-N-methylethanolamine <=> S-Adenosyl-L-homocysteine + Phosphatidyl-N-dimethylethanolamine (R03424, EC 2.1.1.71). Catalysed by phosphatidylethanolamine/phosphatidyl-N-methylethanolamine N-methyltransferase: AADV58_15610.
Step 3: Phosphatidyl-N-dimethylethanolamine <=> Phosphatidylcholine. S-Adenosyl-L-methionine + Phosphatidyl-N-dimethylethanolamine <=> S-Adenosyl-L-homocysteine + Phosphatidylcholine (R01320, EC 2.1.1.71). Catalysed by phosphatidylethanolamine/phosphatidyl-N-methylethanolamine N-methyltransferase: AADV58_15610.

Phosphatidylethanolamine (PE) biosynthesis, PA => PS => PE (module M00093, complete in this genome):
Step 1: Phosphatidate <=> CDP-diacylglycerol. CTP + Phosphatidate <=> Diphosphate + CDP-diacylglycerol (R01799, EC 2.7.7.41). Catalysed by phosphatidate cytidylyltransferase: AADV58_11010.
Step 2: CDP-diacylglycerol <=> Phosphatidylserine. CDP-diacylglycerol + L-Serine <=> CMP + Phosphatidylserine (R01800, EC 2.7.8.8). Catalysed by CDP-diacylglycerol---serine O-phosphatidyltransferase: pssA (AADV58_13865).
Step 3: Phosphatidylserine <=> Phosphatidylethanolamine. Phosphatidylserine <=> Phosphatidylethanolamine + CO2 (R02055, EC 4.1.1.65). Catalysed by phosphatidylserine decarboxylase: asd (AADV58_08460).

Arginine biosynthesis, ornithine => arginine (module M00844, complete in this genome):
Step 1: Carbamoyl phosphate + L-Ornithine <=> L-Citrulline. Carbamoyl phosphate + L-Ornithine <=> Orthophosphate + L-Citrulline (R01398, EC 2.1.3.3). Catalysed by ornithine carbamoyltransferase: argF (AADV58_07070).
Step 2: L-Citrulline + L-Aspartate <=> N-(L-Arginino)succinate. ATP + L-Citrulline + L-Aspartate <=> AMP + Diphosphate + N-(L-Arginino)succinate (R01954, EC 6.3.4.5). Catalysed by argininosuccinate synthase: AADV58_07075.
Step 3: N-(L-Arginino)succinate <=> L-Arginine + Fumarate. N-(L-Arginino)succinate <=> Fumarate + L-Arginine (R01086, EC 4.3.2.1). Catalysed by argininosuccinate lyase: argH (AADV58_16255).

GDP-Man biosynthesis, Fru-6P => GDP-Man (module M01000, complete in this genome):
Step 1: D-Fructose 6-phosphate <=> D-Mannose 6-phosphate. D-Mannose 6-phosphate <=> D-Fructose 6-phosphate (R00772, EC 5.3.1.8). Catalysed by mannose-1-phosphate guanylyltransferase / mannose-6-phosphate isomerase: AADV58_11325.
Step 2: D-Mannose 6-phosphate <=> D-Mannose 1-phosphate (R01818, EC 5.4.2.8). Catalysed by phosphomannomutase / phosphoglucomutase: AADV58_06070.
Step 3: D-Mannose 1-phosphate <=> GDP-mannose. GTP + D-Mannose 1-phosphate <=> Diphosphate + GDP-mannose (R00885, EC 2.7.7.13). Catalysed by mannose-1-phosphate guanylyltransferase / mannose-6-phosphate isomerase: AADV58_11325.

Cysteine biosynthesis, serine => cysteine (module M00021, complete in this genome):
Step 1: L-Serine <=> O-Acetyl-L-serine. L-Serine + Acetyl-CoA <=> O-Acetyl-L-serine + CoA (R00586, EC 2.3.1.30). Catalysed by serine O-acetyltransferase: cysE (AADV58_06175), cysE (AADV58_10595).
Step 2: O-Acetyl-L-serine + Hydrogen sulfide <=> L-Cysteine. O-Acetyl-L-serine + Hydrogen sulfide <=> L-Cysteine + Acetate (R00897, EC 2.5.1.47). Catalysed by cysteine synthase: cysK (AADV58_02040).

Glutathione biosynthesis, glutamate => glutathione (module M00118, complete in this genome):
Step 1: L-Glutamate <=> gamma-L-Glutamyl-L-cysteine. ATP + L-Glutamate + L-Cysteine <=> ADP + Orthophosphate + gamma-L-Glutamyl-L-cysteine (R00894, EC 6.3.2.2). Catalysed by glutamate---cysteine ligase: gshA (AADV58_01645); glutamate---cysteine ligase / carboxylate-amine ligase: AADV58_10620.
Step 2: gamma-L-Glutamyl-L-cysteine <=> Glutathione. ATP + gamma-L-Glutamyl-L-cysteine + Glycine <=> ADP + Orthophosphate + Glutathione (R00497, EC 6.3.2.3). Catalysed by glutathione synthase: gshB (AADV58_01650).

Phosphate acetyltransferase-acetate kinase pathway, acetyl-CoA => acetate (module M00579, complete in this genome):
Step 1: Acetyl-CoA <=> Acetyl phosphate. Acetyl-CoA + Orthophosphate <=> CoA + Acetyl phosphate (R00230, EC 2.3.1.8). Catalysed by phosphate acetyltransferase: AADV58_13685.
Step 2: Acetyl phosphate <=> Acetate. ATP + Acetate <=> ADP + Acetyl phosphate (R00315, EC 2.7.2.1). Catalysed by acetate kinase: AADV58_07960, AADV58_13690.

GDP-L-Fuc biosynthesis, GDP-Man => GDP-L-Fuc (module M01016, complete in this genome):
Step 1: GDP-mannose <=> GDP-4-dehydro-6-deoxy-D-mannose. GDP-mannose <=> GDP-4-dehydro-6-deoxy-D-mannose + H2O (R00888, EC 4.2.1.47). Catalysed by GDPmannose 4,6-dehydratase: gmd (AADV58_11375).
Step 2: GDP-4-dehydro-6-deoxy-D-mannose <=> GDP-L-fucose. GDP-L-fucose + NADP+ <=> GDP-4-dehydro-6-deoxy-D-mannose + NADPH + H+ (R05692, EC 1.1.1.271). Catalysed by GDP-L-fucose synthase: AADV58_11385.

UDP-GlcA/GalA biosynthesis, UDP-Glc => UDP-GlcA => UDP-GalA (module M00999, complete in this genome):
Step 1: UDP-glucose <=> UDP-glucuronate. UDP-glucose + H2O + 2 NAD+ <=> UDP-glucuronate + 2 NADH + 2 H+ (R00286, EC 1.1.1.22). Catalysed by UDPglucose 6-dehydrogenase: AADV58_08865, AADV58_11390.
Step 2: UDP-glucuronate <=> UDP-D-galacturonate (R01385, EC 5.1.3.6). Catalysed by UDP-glucuronate 4-epimerase: AADV58_08870.

KDO2-lipid A biosynthesis, Raetz pathway, LpxL-LpxM type (module M00060, partly present):
Step 1: UDP-N-acetyl-alpha-D-glucosamine <=> UDP-3-O-(3-hydroxytetradecanoyl)-N-acetylglucosamine. (3R)-3-Hydroxytetradecanoyl-[acyl-carrier protein] + UDP-N-acetyl-alpha-D-glucosamine <=> Acyl-carrier protein + UDP-3-O-(3-hydroxytetradecanoyl)-N-acetylglucosamine (R04567, EC 2.3.1.129). Catalysed by UDP-N-acetylglucosamine acyltransferase: lpxA (AADV58_10975).
Step 2: UDP-3-O-(3-hydroxytetradecanoyl)-N-acetylglucosamine <=> UDP-3-O-(3-hydroxytetradecanoyl)-D-glucosamine. UDP-3-O-(3-hydroxytetradecanoyl)-N-acetylglucosamine + H2O <=> UDP-3-O-(3-hydroxytetradecanoyl)-D-glucosamine + Acetate (R04587, EC 3.5.1.108). Catalysed by UDP-3-O-[3-hydroxymyristoyl] N-acetylglucosamine deacetylase: lpxC (AADV58_15645).
Step 3: UDP-3-O-(3-hydroxytetradecanoyl)-D-glucosamine <=> UDP-2,3-bis(3-hydroxytetradecanoyl)glucosamine. UDP-3-O-(3-hydroxytetradecanoyl)-D-glucosamine + (3R)-3-Hydroxytetradecanoyl-[acyl-carrier protein] <=> UDP-2,3-bis(3-hydroxytetradecanoyl)glucosamine + Acyl-carrier protein (R04550, EC 2.3.1.191). Catalysed by UDP-3-O-[3-hydroxymyristoyl] glucosamine N-acyltransferase: lpxD (AADV58_10985).
Step 4: UDP-2,3-bis(3-hydroxytetradecanoyl)glucosamine <=> Lipid X. UDP-2,3-bis(3-hydroxytetradecanoyl)glucosamine + H2O <=> UMP + Lipid X (R04549, EC 3.6.1.54). Catalysed by UDP-2,3-diacylglucosamine hydrolase: AADV58_14505.
Step 5: UDP-2,3-bis(3-hydroxytetradecanoyl)glucosamine + Lipid X <=> Lipid A disaccharide. UDP-2,3-bis(3-hydroxytetradecanoyl)glucosamine + Lipid X <=> UDP + Lipid A disaccharide (R04606, EC 2.4.1.182). Catalysed by lipid-A-disaccharide synthase: lpxB (AADV58_10970).
Step 6: Lipid A disaccharide <=> 2,3,2'3'-Tetrakis(3-hydroxytetradecanoyl)-D-glucosaminyl-1,6-beta-D-glucosamine 1,4'-bisphosphate. ATP + Lipid A disaccharide <=> ADP + 2,3,2'3'-Tetrakis(3-hydroxytetradecanoyl)-D-glucosaminyl-1,6-beta-D-glucosamine 1,4'-bisphosphate (R04657, EC 2.7.1.130). Catalysed by tetraacyldisaccharide 4'-kinase: lpxK (AADV58_06850).
Step 7: 2,3,2'3'-Tetrakis(3-hydroxytetradecanoyl)-D-glucosaminyl-1,6-beta-D-glucosamine 1,4'-bisphosphate <=> 3-Deoxy-D-manno-octulosonyl-lipid IV(A). 2,3,2'3'-Tetrakis(3-hydroxytetradecanoyl)-D-glucosaminyl-1,6-beta-D-glucosamine 1,4'-bisphosphate + CMP-3-deoxy-D-manno-octulosonate <=> 3-Deoxy-D-manno-octulosonyl-lipid IV(A) + CMP (R04658, EC 2.4.99.12). Catalysed by 3-deoxy-D-manno-octulosonic-acid transferase: waaA (AADV58_02900).
Step 8: 3-Deoxy-D-manno-octulosonyl-lipid IV(A) <=> KDO2-lipid IVA. 3-Deoxy-D-manno-octulosonyl-lipid IV(A) + CMP-3-deoxy-D-manno-octulosonate <=> KDO2-lipid IVA + CMP (R05074, EC 2.4.99.13). Catalysed by 3-deoxy-D-manno-octulosonic-acid transferase: waaA.
Step 9: KDO2-lipid IVA <=> Lauroyl-KDO2-lipid IV(A). Dodecanoyl-[acyl-carrier protein] + KDO2-lipid IVA <=> Lauroyl-KDO2-lipid IV(A) + Acyl-carrier protein (R05146, EC 2.3.1.241). Catalysed by Kdo2-lipid IVA lauroyltransferase/acyltransferase: AADV58_00525, AADV58_05140.
Step 10: Lauroyl-KDO2-lipid IV(A) <=> KDO2-lipid A. Reaction R05075. No gene is listed for this step.

Glycolysis (Embden-Meyerhof pathway), glucose => pyruvate (module M00001, partly present):
Step 1: alpha-D-Glucose <=> alpha-D-Glucose 6-phosphate. Reaction R01786 or R02189 or R09085. No gene is listed for this step.
Step 2: alpha-D-Glucose 6-phosphate <=> D-Fructose 6-phosphate (R13199, EC 5.3.1.9). Catalysed by glucose-6-phosphate isomerase: pgi (AADV58_04365).
Step 3: D-Fructose 6-phosphate <=> D-Fructose 1,6-bisphosphate. ATP + D-Fructose 6-phosphate <=> ADP + D-Fructose 1,6-bisphosphate (R00756, EC 2.7.1.11). Catalysed by ATP-dependent phosphofructokinase / diphosphate-dependent phosphofructokinase: AADV58_06870.
Step 4: D-Fructose 1,6-bisphosphate <=> Glycerone phosphate + D-Glyceraldehyde 3-phosphate. Reaction R01068 (fba), as in step 5 of module M00165.
Step 5: Glycerone phosphate <=> D-Glyceraldehyde 3-phosphate. Reaction R01015 (tpiA), as in step 4 of module M00165.
Step 6: D-Glyceraldehyde 3-phosphate <=> 3-Phospho-D-glyceroyl phosphate. Reaction R01061 (gap), as in step 3 of module M00165.
Step 7: 3-Phospho-D-glyceroyl phosphate <=> 3-Phospho-D-glycerate. Reaction R01512 (AADV58_04810), as in step 2 of module M00165.
Step 8: 3-Phospho-D-glycerate <=> 2-Phospho-D-glycerate. Reaction R01518 (gpmI, AADV58_04405), as in step 3 of module M00003.
Step 9: 2-Phospho-D-glycerate <=> Phosphoenolpyruvate. Reaction R00658 (eno), as in step 2 of module M00003.
Step 10: Phosphoenolpyruvate <=> Pyruvate. ATP + Pyruvate <=> ADP + Phosphoenolpyruvate (R00200, EC 2.7.1.40). Catalysed by pyruvate kinase: pyk (AADV58_04800).

Reductive citrate cycle (Arnon-Buchanan cycle) (module M00173, partly present):
Step 1: Acetyl-CoA <=> Pyruvate. Reaction R01196 or R10866. No gene is listed for this step.
Step 2: Pyruvate <=> Phosphoenolpyruvate. ATP + Pyruvate + H2O <=> AMP + Phosphoenolpyruvate + Orthophosphate (R00199, EC 2.7.9.2). Catalysed by pyruvate, water dikinase: ppsA (AADV58_09025).
Step 3: Phosphoenolpyruvate <=> Oxaloacetate. Orthophosphate + Oxaloacetate <=> H2O + Phosphoenolpyruvate + CO2 (R00345, EC 4.1.1.31). Catalysed by phosphoenolpyruvate carboxylase: ppc (AADV58_08995).
Step 4: Oxaloacetate <=> (S)-Malate. Reaction R00342 (AADV58_11955), as in step 10 of module M00009.
Step 5: (S)-Malate <=> Fumarate. Reaction R01082 (AADV58_12405), as in step 9 of module M00009.
Step 6: Fumarate <=> Succinate. Reaction R02164 (AADV58_10710, sdhA, AADV58_11930, sdhC, sdhD, AADV58_10715, AADV58_10705), as in step 8 of module M00009.
Step 7: Succinate <=> Succinyl-CoA. Reaction R00405 (sucD, sucC), as in step 7 of module M00009.
Step 8: Succinyl-CoA <=> 2-Oxoglutarate. Reaction R01197. No gene is listed for this step.
Step 9: 2-Oxoglutarate <=> Isocitrate. Reaction R00267 (icd, AADV58_14100), as in step 3 of module M00009.
Step 10: Isocitrate <=> cis-Aconitate. Reaction R01900 (acnB), as in step 2 of module M00009.
Step 11: cis-Aconitate <=> Citrate. Reaction R01325 (acnB), as in step 2 of module M00009.
Step 12: Citrate <=> (3S)-Citryl-CoA. Reaction R01322. No gene is listed for this step.
Step 13: (3S)-Citryl-CoA <=> Oxaloacetate + Acetyl-CoA. Reaction R00354. No gene is listed for this step.

Riboflavin biosynthesis, plants and bacteria, GTP => riboflavin/FMN/FAD (module M00125, partly present):
Step 1: GTP <=> 2,5-Diamino-6-(5-phospho-D-ribosylamino)pyrimidin-4(3H)-one. GTP + 4 H2O <=> Formate + 2,5-Diamino-6-(5-phospho-D-ribosylamino)pyrimidin-4(3H)-one + 2 Orthophosphate (R00425, EC 3.5.4.25). Catalysed by 3,4-dihydroxy 2-butanone 4-phosphate synthase / GTP cyclohydrolase II: ribBA (AADV58_03840).
Step 2: 2,5-Diamino-6-(5-phospho-D-ribosylamino)pyrimidin-4(3H)-one <=> 5-Amino-6-(5'-phosphoribosylamino)uracil. 2,5-Diamino-6-(5-phospho-D-ribosylamino)pyrimidin-4(3H)-one + H2O <=> 5-Amino-6-(5'-phosphoribosylamino)uracil + Ammonia (R03459, EC 3.5.4.26). Catalysed by diaminohydroxyphosphoribosylaminopyrimidine deaminase / 5-amino-6-(5-phosphoribosylamino)uracil reductase: ribD (AADV58_04420).
Step 3: 5-Amino-6-(5'-phosphoribosylamino)uracil <=> 5-Amino-6-(5'-phospho-D-ribitylamino)uracil. 5-Amino-6-(5'-phospho-D-ribitylamino)uracil + NADP+ <=> 5-Amino-6-(5'-phosphoribosylamino)uracil + NADPH + H+ (R03458, EC 1.1.1.193). Catalysed by diaminohydroxyphosphoribosylaminopyrimidine deaminase / 5-amino-6-(5-phosphoribosylamino)uracil reductase: ribD.
Step 4: 5-Amino-6-(5'-phospho-D-ribitylamino)uracil <=> 5-Amino-6-(1-D-ribitylamino)uracil. Reaction R07280. No gene is listed for this step.
Step 5: New starting compound: D-Ribulose 5-phosphate <=> L-3,4-Dihydroxybutan-2-one 4-phosphate. D-Ribulose 5-phosphate <=> L-3,4-Dihydroxybutan-2-one 4-phosphate + Formate (R07281, EC 4.1.99.12). Catalysed by 3,4-dihydroxy 2-butanone 4-phosphate synthase / GTP cyclohydrolase II: ribBA.
Step 6: 5-Amino-6-(1-D-ribitylamino)uracil + L-3,4-Dihydroxybutan-2-one 4-phosphate <=> 6,7-Dimethyl-8-(D-ribityl)lumazine. 5-Amino-6-(1-D-ribitylamino)uracil + L-3,4-Dihydroxybutan-2-one 4-phosphate <=> 6,7-Dimethyl-8-(D-ribityl)lumazine + 2 H2O + Orthophosphate (R04457, EC 2.5.1.78). Catalysed by 6,7-dimethyl-8-ribityllumazine synthase: ribH (AADV58_03835).
Step 7: 6,7-Dimethyl-8-(D-ribityl)lumazine <=> Riboflavin. 2 6,7-Dimethyl-8-(D-ribityl)lumazine <=> Riboflavin + 5-Amino-6-(1-D-ribitylamino)uracil (R00066, EC 2.5.1.9). Catalysed by riboflavin synthase: AADV58_02165.
Step 8: Riboflavin <=> FMN. ATP + Riboflavin <=> ADP + FMN (R00549, EC 2.7.1.26). Catalysed by riboflavin kinase / FMN adenylyltransferase: AADV58_13760.
Step 9: FMN <=> FAD. ATP + FMN <=> Diphosphate + FAD (R00161, EC 2.7.7.2). Catalysed by riboflavin kinase / FMN adenylyltransferase: AADV58_13760.

Methionine biosynthesis, aspartate => homoserine => methionine (module M00017, partly present):
Step 1: L-Aspartate <=> 4-Phospho-L-aspartate. Reaction R00480 (AADV58_08580), as in step 1 of module M00016.
Step 2: 4-Phospho-L-aspartate <=> L-Aspartate 4-semialdehyde. Reaction R02291 (asd), as in step 2 of module M00016.
Step 3: L-Aspartate 4-semialdehyde <=> L-Homoserine. Reaction R01773 (AADV58_08685), as in step 3 of module M00018. Alternatively: Reaction R01775 (AADV58_08685), as in step 3 of module M00018.
Step 4: L-Homoserine <=> O-Succinyl-L-homoserine. Succinyl-CoA + L-Homoserine <=> CoA + O-Succinyl-L-homoserine (R01777, EC 2.3.1.46). Catalysed by homoserine O-acetyltransferase/O-succinyltransferase: AADV58_00885.
Step 5: O-Succinyl-L-homoserine <=> L-Cystathionine. Reaction R03260. No gene is listed for this step.
Step 6: From the product of step 3: L-Homoserine <=> O-Phospho-L-homoserine. Reaction R01771 (thrH, AADV58_00640), as in step 4 of module M00018.
Step 7: O-Phospho-L-homoserine <=> L-Cystathionine. Reaction R13363. No gene is listed for this step.
Step 8: L-Cystathionine <=> L-Homocysteine. L-Cystathionine + H2O <=> L-Homocysteine + Ammonia + Pyruvate (R01286, EC 4.4.1.13). Catalysed by cysteine-S-conjugate beta-lyase: AADV58_02035.
Step 9: L-Homocysteine <=> L-Methionine. 5-Methyltetrahydrofolate + L-Homocysteine <=> Tetrahydrofolate + L-Methionine (R00946, EC 2.1.1.13). Catalysed by 5-methyltetrahydrofolate--homocysteine methyltransferase: metH (AADV58_01345).

C5 isoprenoid biosynthesis, non-mevalonate pathway (module M00096, partly present):
Step 1: D-Glyceraldehyde 3-phosphate + Pyruvate <=> 1-Deoxy-D-xylulose 5-phosphate. Pyruvate + D-Glyceraldehyde 3-phosphate <=> 1-Deoxy-D-xylulose 5-phosphate + CO2 (R05636, EC 2.2.1.7). Catalysed by 1-deoxy-D-xylulose-5-phosphate synthase: dxs (AADV58_13815).
Step 2: 1-Deoxy-D-xylulose 5-phosphate <=> 2-C-Methyl-D-erythritol 4-phosphate. 2-C-Methyl-D-erythritol 4-phosphate + NADP+ <=> 1-Deoxy-D-xylulose 5-phosphate + NADPH + H+ (R05688, EC 1.1.1.267). Catalysed by 1-deoxy-D-xylulose-5-phosphate reductoisomerase: ispC (AADV58_11005).
Step 3: 2-C-Methyl-D-erythritol 4-phosphate <=> 4-(Cytidine 5'-diphospho)-2-C-methyl-D-erythritol. 2-C-Methyl-D-erythritol 4-phosphate + CTP <=> 4-(Cytidine 5'-diphospho)-2-C-methyl-D-erythritol + Diphosphate (R05633, EC 2.7.7.60). Catalysed by 2-C-methyl-D-erythritol 4-phosphate cytidylyltransferase: ispD (AADV58_10470).
Step 4: 4-(Cytidine 5'-diphospho)-2-C-methyl-D-erythritol <=> 2-Phospho-4-(cytidine 5'-diphospho)-2-C-methyl-D-erythritol. 4-(Cytidine 5'-diphospho)-2-C-methyl-D-erythritol + ATP <=> 2-Phospho-4-(cytidine 5'-diphospho)-2-C-methyl-D-erythritol + ADP (R05634, EC 2.7.1.148). Catalysed by 4-diphosphocytidyl-2-C-methyl-D-erythritol kinase: ispE (AADV58_03875).
Step 5: 2-Phospho-4-(cytidine 5'-diphospho)-2-C-methyl-D-erythritol <=> 2-C-Methyl-D-erythritol 2,4-cyclodiphosphate. 2-Phospho-4-(cytidine 5'-diphospho)-2-C-methyl-D-erythritol <=> 2-C-Methyl-D-erythritol 2,4-cyclodiphosphate + CMP (R05637, EC 4.6.1.12). Catalysed by 2-C-methyl-D-erythritol 2,4-cyclodiphosphate synthase: ispF (AADV58_10465).
Step 6: 2-C-Methyl-D-erythritol 2,4-cyclodiphosphate <=> 1-Hydroxy-2-methyl-2-butenyl 4-diphosphate. 2-C-Methyl-D-erythritol 2,4-cyclodiphosphate + 2 Reduced ferredoxin <=> 1-Hydroxy-2-methyl-2-butenyl 4-diphosphate + H2O + 2 Oxidized ferredoxin (R08689, EC 1.17.7.1). Catalysed by (E)-4-hydroxy-3-methylbut-2-enyl-diphosphate synthase: ispG (AADV58_07625). Alternatively: 1-Hydroxy-2-methyl-2-butenyl 4-diphosphate + H2O + Oxidized flavodoxin <=> 2-C-Methyl-D-erythritol 2,4-cyclodiphosphate + Reduced flavodoxin (R10859, EC 1.17.7.3). Catalysed by (E)-4-hydroxy-3-methylbut-2-enyl-diphosphate synthase: ispG.
Step 7: 1-Hydroxy-2-methyl-2-butenyl 4-diphosphate <=> Isopentenyl diphosphate. 1-Hydroxy-2-methyl-2-butenyl 4-diphosphate + 2 Reduced ferredoxin + 2 H+ <=> Isopentenyl diphosphate + 2 Oxidized ferredoxin + H2O (R05884, EC 1.17.7.4). Catalysed by 4-hydroxy-3-methylbut-2-en-1-yl diphosphate reductase: ispH (AADV58_13740).
Step 8: Isopentenyl diphosphate <=> Dimethylallyl diphosphate. Reaction R01123. No gene is listed for this step.

De novo pyrimidine biosynthesis, glutamine (+ PRPP) => UMP (module M00051, partly present):
Step 1: L-Glutamine <=> Carbamoyl phosphate. 2 ATP + L-Glutamine + HCO3- + H2O <=> 2 ADP + Orthophosphate + L-Glutamate + Carbamoyl phosphate (R00575, EC 6.3.5.5). Catalysed by carbamoyl-phosphate synthase large subunit: carB (AADV58_14390); carbamoyl-phosphate synthase small subunit: carA (AADV58_14395).
Step 2: Carbamoyl phosphate <=> N-Carbamoyl-L-aspartate. Carbamoyl phosphate + L-Aspartate <=> Orthophosphate + N-Carbamoyl-L-aspartate (R01397, EC 2.1.3.2). Catalysed by aspartate carbamoyltransferase catalytic subunit: AADV58_03045.
Step 3: N-Carbamoyl-L-aspartate <=> (S)-Dihydroorotate. (S)-Dihydroorotate + H2O <=> N-Carbamoyl-L-aspartate (R01993, EC 3.5.2.3). Catalysed by dihydroorotase: AADV58_03050, AADV58_13405, pyrC (AADV58_15795).
Step 4: (S)-Dihydroorotate <=> Orotate. (S)-Dihydroorotate + Quinone <=> Orotate + Hydroquinone (R01868, EC 1.3.5.2). Catalysed by dihydroorotate dehydrogenase: AADV58_13185.
Step 5: Orotate + 5-Phospho-alpha-D-ribose 1-diphosphate <=> Orotidine 5'-phosphate. Orotidine 5'-phosphate + Diphosphate <=> Orotate + 5-Phospho-alpha-D-ribose 1-diphosphate (R01870, EC 2.4.2.10). Catalysed by orotate phosphoribosyltransferase: pyrE (AADV58_00925).
Step 6: Orotidine 5'-phosphate <=> UMP. Orotidine 5'-phosphate <=> UMP + CO2 (R00965, EC 4.1.1.23). Catalysed by orotidine-5'-phosphate decarboxylase: pyrF (AADV58_15390).

Leucine degradation, leucine => acetoacetate + acetyl-CoA (module M00036, partly present):
Step 1: L-Leucine <=> 4-Methyl-2-oxopentanoate. L-Leucine + 2-Oxoglutarate <=> 4-Methyl-2-oxopentanoate + L-Glutamate (R01090, EC 2.6.1.42). Catalysed by branched-chain amino acid aminotransferase: AADV58_06095.
Step 2: 4-Methyl-2-oxopentanoate + Enzyme N6-(lipoyl)lysine => [Dihydrolipoyllysine-residue (2-methylpropanoyl)transferase] S-(3-methylbutanoyl)dihydrolipoyllysine. Reaction R07601 then R07602. No gene is listed for this step.
Step 3: [Dihydrolipoyllysine-residue (2-methylpropanoyl)transferase] S-(3-methylbutanoyl)dihydrolipoyllysine <=> 3-Methylbutanoyl-CoA + Enzyme N6-(dihydrolipoyl)lysine. Reaction R04097. No gene is listed for this step.
Step 4: Enzyme N6-(dihydrolipoyl)lysine <=> Enzyme N6-(lipoyl)lysine. Reaction R07618 (lpdA), as in step 6 of module M00009.
Step 5: From the product of step 3: 3-Methylbutanoyl-CoA <=> 3-Methylcrotonyl-CoA. 3-Methylbutanoyl-CoA + FAD <=> 3-Methylcrotonyl-CoA + FADH2 (R04095, EC 1.3.8.4). Catalysed by isovaleryl-CoA dehydrogenase: AADV58_01030.
Step 6: 3-Methylcrotonyl-CoA <=> 3-Methylglutaconyl-CoA. ATP + 3-Methylcrotonyl-CoA + HCO3- <=> ADP + Orthophosphate + 3-Methylglutaconyl-CoA (R04138, EC 6.4.1.4). Catalysed by 3-methylcrotonyl-CoA carboxylase alpha subunit: AADV58_01080; 3-methylcrotonyl-CoA carboxylase beta subunit: AADV58_01065.
Step 7: 3-Methylglutaconyl-CoA <=> (S)-3-Hydroxy-3-methylglutaryl-CoA. (S)-3-Hydroxy-3-methylglutaryl-CoA <=> 3-Methylglutaconyl-CoA + H2O (R02085, EC 4.2.1.18). Catalysed by methylglutaconyl-CoA hydratase: AADV58_01070, AADV58_15470.
Step 8: (S)-3-Hydroxy-3-methylglutaryl-CoA <=> Acetoacetate. (S)-3-Hydroxy-3-methylglutaryl-CoA <=> Acetyl-CoA + Acetoacetate (R01360, EC 4.1.3.4). Catalysed by hydroxymethylglutaryl-CoA lyase: AADV58_01085.

Phenylacetate degradation, phenylaxetate => acetyl-CoA/succinyl-CoA (module M00878, partly present):
Step 1: Phenylacetic acid <=> Phenylacetyl-CoA. ATP + Phenylacetic acid + CoA <=> AMP + Diphosphate + Phenylacetyl-CoA (R02539, EC 6.2.1.30). Catalysed by phenylacetate-CoA ligase: AADV58_12230, paaK (AADV58_15450).
Step 2: Phenylacetyl-CoA <=> 2-(1,2-Epoxy-1,2-dihydrophenyl)acetyl-CoA. Reaction R09838. No gene is listed for this step.
Step 3: 2-(1,2-Epoxy-1,2-dihydrophenyl)acetyl-CoA <=> 2-Oxepin-2(3H)-ylideneacetyl-CoA (R09837, EC 5.3.3.18). Catalysed by 2-(1,2-epoxy-1,2-dihydrophenyl)acetyl-CoA isomerase: paaG (AADV58_15435).
Step 4: 2-Oxepin-2(3H)-ylideneacetyl-CoA <=> 3-Oxo-5,6-dehydrosuberyl-CoA semialdehyde. Reaction R09836. No gene is listed for this step.
Step 5: 3-Oxo-5,6-dehydrosuberyl-CoA semialdehyde <=> 3-Oxo-5,6-dehydrosuberyl-CoA. Reaction R09820. No gene is listed for this step.
Step 6: 3-Oxo-5,6-dehydrosuberyl-CoA <=> 5-Carboxy-2-pentenoyl-CoA. 3-Oxo-5,6-dehydrosuberyl-CoA + CoA <=> 5-Carboxy-2-pentenoyl-CoA + Acetyl-CoA (R09839, EC 2.3.1.223). Catalysed by 2-(1,2-epoxy-1,2-dihydrophenyl)acetyl-CoA isomerase: paaG.
Step 7: 5-Carboxy-2-pentenoyl-CoA <=> (3S)-3-Hydroxyadipyl-CoA. 5-Carboxy-2-pentenoyl-CoA + H2O <=> (3S)-3-Hydroxyadipyl-CoA (R06942, EC 4.2.1.17). Catalysed by enoyl-CoA hydratase: AADV58_00605, AADV58_15465; 3-hydroxyacyl-CoA dehydrogenase / enoyl-CoA hydratase / 3-hydroxybutyryl-CoA epimerase: AADV58_08185.
Step 8: (3S)-3-Hydroxyadipyl-CoA <=> 3-Oxoadipyl-CoA. (3S)-3-Hydroxyadipyl-CoA + NAD+ <=> 3-Oxoadipyl-CoA + NADH + H+ (R06941, EC 1.1.1.157, 1.1.1.35). Catalysed by 3-hydroxybutyryl-CoA dehydrogenase: paaH (AADV58_15440); 3-hydroxyacyl-CoA dehydrogenase / enoyl-CoA hydratase / 3-hydroxybutyryl-CoA epimerase: AADV58_08185.
Step 9: 3-Oxoadipyl-CoA <=> Succinyl-CoA. Succinyl-CoA + Acetyl-CoA <=> CoA + 3-Oxoadipyl-CoA (R00829, EC 2.3.1.16). Catalysed by acetyl-CoA acyltransferase: AADV58_08215.

Formaldehyde assimilation, serine pathway (module M00346, partly present):
Step 1: Glycine <=> L-Serine. 5,10-Methylenetetrahydrofolate + Glycine + H2O <=> Tetrahydrofolate + L-Serine (R00945, EC 2.1.2.1). Catalysed by glycine hydroxymethyltransferase: glyA (AADV58_04410).
Step 2: L-Serine <=> Hydroxypyruvate. Reaction R00588. No gene is listed for this step.
Step 3: Hydroxypyruvate <=> D-Glycerate. D-Glycerate + NAD+ <=> Hydroxypyruvate + NADH + H+ (R01388, EC 1.1.1.29). Catalysed by glycerate dehydrogenase: AADV58_05310.
Step 4: D-Glycerate <=> 2-Phospho-D-glycerate. Reaction R08572. No gene is listed for this step.
Step 5: 2-Phospho-D-glycerate <=> Phosphoenolpyruvate. Reaction R00658 (eno), as in step 2 of module M00003.
Step 6: Phosphoenolpyruvate <=> Oxaloacetate. Reaction R00345 (ppc), as in step 3 of module M00173.
Step 7: Oxaloacetate <=> (S)-Malate. Reaction R00342 (AADV58_11955), as in step 10 of module M00009.
Step 8: (S)-Malate <=> L-Malyl-CoA. Reaction R01256. No gene is listed for this step.
Step 9: L-Malyl-CoA <=> Glyoxylate. Reaction R00473. No gene is listed for this step.
Step 10: Glyoxylate <=> Glycine. Reaction R00588. No gene is listed for this step.

Thiamine biosynthesis, prokaryotes, AIR (+ DXP/tyrosine) => TMP/TPP (module M00127, partly present):
Step 1: Sulfur-carrier protein <=> Adenylyl-[sulfur-carrier protein]. Reaction R07459. No gene is listed for this step.
Step 2: Adenylyl-[sulfur-carrier protein] <=> Thiocarboxy-[sulfur-carrier protein]. Reaction R07461. No gene is listed for this step.
Step 3: New starting compound: L-Tyrosine <=> Iminoglycine. Reaction R10246. No gene is listed for this step.
Step 4: 1-Deoxy-D-xylulose 5-phosphate + Iminoglycine + Thiocarboxy-[sulfur-carrier protein] <=> 2-[(2R,5Z)-2-Carboxy-4-methylthiazol-5(2H)-ylidene]ethyl phosphate. 1-Deoxy-D-xylulose 5-phosphate + Iminoglycine + Thiocarboxy-[sulfur-carrier protein] <=> 2-[(2R,5Z)-2-Carboxy-4-methylthiazol-5(2H)-ylidene]ethyl phosphate + Sulfur-carrier protein + 2 H2O (R10247, EC 2.8.1.10). Catalysed by thiazole synthase: AADV58_03165.
Step 5: 2-[(2R,5Z)-2-Carboxy-4-methylthiazol-5(2H)-ylidene]ethyl phosphate <=> 2-(2-Carboxy-4-methylthiazol-5-yl)ethyl phosphate. Reaction R09977. No gene is listed for this step.
Step 6: New starting compound: Aminoimidazole ribotide <=> 4-Amino-2-methyl-5-(phosphooxymethyl)pyrimidine. Aminoimidazole ribotide + S-Adenosyl-L-methionine <=> 4-Amino-2-methyl-5-(phosphooxymethyl)pyrimidine + 5'-Deoxyadenosine + L-Methionine + Formate + CO (R03472, EC 4.1.99.17). Catalysed by phosphomethylpyrimidine synthase: thiC (AADV58_02925).
Step 7: 4-Amino-2-methyl-5-(phosphooxymethyl)pyrimidine <=> 4-Amino-5-hydroxymethyl-2-methylpyrimidine diphosphate. ATP + 4-Amino-2-methyl-5-(phosphooxymethyl)pyrimidine <=> ADP + 4-Amino-5-hydroxymethyl-2-methylpyrimidine diphosphate (R04509, EC 2.7.4.7). Catalysed by hydroxymethylpyrimidine/phosphomethylpyrimidine kinase: AADV58_02990.
Step 8: 4-Amino-5-hydroxymethyl-2-methylpyrimidine diphosphate + 2-(2-Carboxy-4-methylthiazol-5-yl)ethyl phosphate <=> Thiamin monophosphate. 4-Amino-5-hydroxymethyl-2-methylpyrimidine diphosphate + 2-(2-Carboxy-4-methylthiazol-5-yl)ethyl phosphate <=> Thiamin monophosphate + Diphosphate + CO2 (R10712, EC 2.5.1.3). Catalysed by thiamine-phosphate pyrophosphorylase: thiE (AADV58_02985).
Step 9: Thiamin monophosphate <=> Thiamin diphosphate. ATP + Thiamin monophosphate <=> ADP + Thiamin diphosphate (R00617, EC 2.7.4.16). Catalysed by thiamine-monophosphate kinase: thiL (AADV58_03825).

Pyridoxal phosphate biosynthesis, erythrose-4P => pyridoxal-P (module M00124, partly present):
Step 1: D-Erythrose 4-phosphate <=> 4-Phospho-D-erythronate. D-Erythrose 4-phosphate + NAD+ + H2O <=> 4-Phospho-D-erythronate + NADH + H+ (R01825, EC 1.2.1.72). Catalysed by D-erythrose 4-phosphate dehydrogenase: AADV58_04815.
Step 2: 4-Phospho-D-erythronate <=> 2-Oxo-3-hydroxy-4-phosphobutanoate. Reaction R04210. No gene is listed for this step.
Step 3: 2-Oxo-3-hydroxy-4-phosphobutanoate <=> O-Phospho-4-hydroxy-L-threonine. O-Phospho-4-hydroxy-L-threonine + 2-Oxoglutarate <=> 2-Oxo-3-hydroxy-4-phosphobutanoate + L-Glutamate (R05085, EC 2.6.1.52). Catalysed by phosphoserine aminotransferase: serC (AADV58_12960).
Step 4: O-Phospho-4-hydroxy-L-threonine <=> 2-Amino-3-oxo-4-phosphonooxybutyrate. O-Phospho-4-hydroxy-L-threonine + NAD+ <=> 2-Amino-3-oxo-4-phosphonooxybutyrate + NADH + H+ (R05681, EC 1.1.1.262). Catalysed by 4-hydroxythreonine-4-phosphate dehydrogenase: pdxA (AADV58_16070).
Step 5: 2-Amino-3-oxo-4-phosphonooxybutyrate <=> 3-Amino-2-oxopropyl phosphate. 2-Amino-3-oxo-4-phosphonooxybutyrate <=> 3-Amino-2-oxopropyl phosphate + CO2 (R07406, EC 1.1.1.262). Catalysed by 4-hydroxythreonine-4-phosphate dehydrogenase: pdxA.
Step 6: 3-Amino-2-oxopropyl phosphate <=> Pyridoxine phosphate. 3-Amino-2-oxopropyl phosphate + 1-Deoxy-D-xylulose 5-phosphate <=> Pyridoxine phosphate + Orthophosphate + 2 H2O (R05838, EC 2.6.99.2). Catalysed by pyridoxine 5-phosphate synthase: AADV58_09725.
